One subsystem of AAA028P02_SEED_model (celawson87/reverseEcology), a genome-scale metabolic model of an organism or community that the file does not name: 6 reactions and 7 genes.
The model file names no subsystems; reactions are grouped by the subsystem or pathway that their identifiers have in BiGG, VMH, KEGG or MetaCyc, so a group may be only a fragment of its pathway.

reaction | equation | compartment | EC | gene rule | PMID
L-Citrulline:L-aspartate ligase (AMP-forming) | ATP + L-Aspartate + Citrulline <-> AMP + L-Argininosuccinate + PPi | cytosol_0 | 6.3.4.5 | kb|g.261692.CDS.710 | -
N-(L-Argininosuccinate) arginie-lyase | L-Argininosuccinate <-> Fumarate + L-Arginine | cytosol_0 | 4.3.2.1 | kb|g.261692.CDS.711 | -
L-Aspartate ammonia-lyase | L-Aspartate <-> NH3 + Fumarate | cytosol_0 | 4.3.1.1 | kb|g.261692.CDS.234 | -
L-Alanine:NAD+ oxidoreductase (deaminating) | H2O + NAD + L-Alanine <-> H+ + Pyruvate + NH3 + NADH | cytosol_0 | 1.4.1.1 | kb|g.261692.CDS.654 | -
L-Glutamate:NADP+ oxidoreductase (transaminating) | NADP + 2 L-Glutamate <-> H+ + 2-Oxoglutarate + L-Glutamine + NADPH | cytosol_0 | 1.4.1.13 | kb|g.261692.CDS.501 and kb|g.261692.CDS.500 | -
4-Aminobutanoate:2-oxoglutarate aminotransferase | GABA + 2-Oxoglutarate <-> 4-Oxobutanoate + L-Glutamate | cytosol_0 | 2.6.1.19 | kb|g.261692.CDS.660 | -

Subsystem: Alanine, aspartate and glutamate metabolism